L_acidophilus_La_14 (BioSystemsUM/lab_models): Folate Metabolism
Organism: an organism or community that the file does not name
5 reactions and 6 genes.
The model file names no subsystems; reactions are grouped by the subsystem or pathway that their identifiers have in BiGG, VMH, KEGG or MetaCyc, so a group may be only a fragment of its pathway.

- 5-Formyltetrahydrofolate + ATP => ADP + 5,10-Methenyltetrahydrofolate + Phosphate in the cytoplasm. 5 formyltetrahydrofolate cyclo ligase, encoded by LA14_1501.
- 5,10-Methylenetetrahydrofolate + Nicotinamide adenine dinucleotide phosphate <=> 5,10-Methenyltetrahydrofolate + Nicotinamide adenine dinucleotide phosphate - reduced in the cytoplasm. Methylenetetrahydrofolate dehydrogenase (NADP) (EC 1.5.1.5), encoded by LA14_1331.
- Folate + Nicotinamide adenine dinucleotide phosphate - reduced => 7,8-Dihydrofolate + Nicotinamide adenine dinucleotide phosphate in the cytoplasm. Folate reductase (EC 1.5.1.3), encoded by LA14_0923.
- ATP + Formate + 5,6,7,8-Tetrahydrofolate => 10-Formyltetrahydrofolate + ADP + Phosphate in the cytoplasm. Formate tetrahydrofolate ligase (EC 6.3.4.3), encoded by LA14_1554 or LA14_1164.
- 10-Formyltetrahydrofolate + ATP + L-Glutamate => 10-Formyltetrahydrofolyl L-glutamate + ADP + Phosphate in the cytoplasm. TetrahydrofolateL glutamate gamma ligase ADP forming (EC 6.3.2.17), encoded by LA14_0819 or LA14_0819.

Genes: LA14_1501, LA14_0923, LA14_0819, LA14_1554, LA14_1164, LA14_1331